Glycerophospholipid metabolism in an organism or community that the file does not name (part 1 of 2)
Subsystem of Aliivibrio_sp_A37_bc81_testmultiplegenomes (TheMEMOLab/SalmonMicrobialGenomeAtlas_SMGA), a genome-scale metabolic model of an organism or community that the file does not name. It holds 152 reactions and 28 genes.

reaction | equation | compartment | EC | gene rule | PMID
diacylglycerol kinase (n-C12:0) | 1,2-Diacyl-sn-glycerol (didodecanoyl, n-C12:0) + ATP => ADP + H+ + 1,2-didodecanoyl-sn-glycerol 3-phosphate | cytosol | - | Aliivibrio_sp._A37_bc81__testmultiplegenomes.RAST.CDS.2472 | -
CDP-diacylglycerol synthetase (n-C12:0) | CTP + H+ + 1,2-didodecanoyl-sn-glycerol 3-phosphate => CDP-1,2-didodecanoylglycerol + Diphosphate | cytosol | 2.7.7.41 | Aliivibrio_sp._A37_bc81__testmultiplegenomes.RAST.CDS.1466 | -
Phosphatidylglycerol synthase (n-C12:0) | CDP-1,2-didodecanoylglycerol + Glycerol 3-phosphate => CMP + H+ + Phosphatidylglycerophosphate (didodecanoyl, n-C12:0) | cytosol | 2.7.8.5 | Aliivibrio_sp._A37_bc81__testmultiplegenomes.RAST.CDS.1114 | -
phosphatidylglycerol phosphate phosphatase (n-C14:0) | H2O + Phosphatidylglycerophosphate (didodecanoyl, n-C12:0) => Phosphatidylglycerol (didodecanoyl, n-C12:0) + phosphate | cytosol | 3.1.3.27 | Aliivibrio_sp._A37_bc81__testmultiplegenomes.RAST.CDS.85 or Aliivibrio_sp._A37_bc81__testmultiplegenomes.RAST.CDS.1021 | -
Phosphatidylserine syntase (n-C12:0) | CDP-1,2-didodecanoylglycerol + L-serine => CMP + H+ + phosphatidylserine (didodecanoyl, n-C12:0) | cytosol | 2.7.8.8 | Aliivibrio_sp._A37_bc81__testmultiplegenomes.RAST.CDS.1905 | -
Phosphatidylserine decarboxylase (n-C12:0) | H+ + phosphatidylserine (didodecanoyl, n-C12:0) => CO2 + phosphatidylethanolamine (didodecanoyl, n-C12:0) | cytosol | 4.1.1.65 | Aliivibrio_sp._A37_bc81__testmultiplegenomes.RAST.CDS.1814 | -
diacylglycerol kinase (n-C14:0) | 1,2-Diacyl-sn-glycerol (ditetradecanoyl, n-C14:0) + ATP => ADP + H+ + 1,2-ditetradecanoyl-sn-glycerol 3-phosphate | cytosol | - | Aliivibrio_sp._A37_bc81__testmultiplegenomes.RAST.CDS.2472 | -
CDP-diacylglycerol synthetase (n-C14:0) | CTP + H+ + 1,2-ditetradecanoyl-sn-glycerol 3-phosphate => CDP-1,2-ditetradecanoylglycerol + Diphosphate | cytosol | 2.7.7.41 | Aliivibrio_sp._A37_bc81__testmultiplegenomes.RAST.CDS.1466 | -
Phosphatidylglycerol synthase (n-C14:0) | CDP-1,2-ditetradecanoylglycerol + Glycerol 3-phosphate => CMP + H+ + Phosphatidylglycerophosphate (ditetradecanoyl, n-C14:0) | cytosol | - | Aliivibrio_sp._A37_bc81__testmultiplegenomes.RAST.CDS.1114 | -
phosphatidylglycerol phosphate phosphatase (n-C14:0) | H2O + Phosphatidylglycerophosphate (ditetradecanoyl, n-C14:0) => Phosphatidylglycerol (ditetradecanoyl, n-C14:0) + phosphate | cytosol | - | Aliivibrio_sp._A37_bc81__testmultiplegenomes.RAST.CDS.85 or Aliivibrio_sp._A37_bc81__testmultiplegenomes.RAST.CDS.1021 | -
Phosphatidylserine syntase (n-C14:0) | CDP-1,2-ditetradecanoylglycerol + L-serine => CMP + H+ + phosphatidylserine (ditetradecanoyl, n-C14:0) | cytosol | - | Aliivibrio_sp._A37_bc81__testmultiplegenomes.RAST.CDS.1905 | -
Phosphatidylserine decarboxylase (n-C14:0) | H+ + phosphatidylserine (ditetradecanoyl, n-C14:0) => CO2 + phosphatidylethanolamine (ditetradecanoyl, n-C14:0) | cytosol | - | Aliivibrio_sp._A37_bc81__testmultiplegenomes.RAST.CDS.1814 | -
diacylglycerol kinase (n-C14:1) | 1,2-Diacyl-sn-glycerol (ditetradec-7-enoyl, n-C14:1) + ATP => ADP + H+ + 1,2-ditetradec-7-enoyl-sn-glycerol 3-phosphate | cytosol | - | Aliivibrio_sp._A37_bc81__testmultiplegenomes.RAST.CDS.2472 | -
CDP-diacylglycerol synthetase (n-C14:1) | CTP + H+ + 1,2-ditetradec-7-enoyl-sn-glycerol 3-phosphate => CDP-1,2-ditetradec-7-enoylglycerol + Diphosphate | cytosol | 2.7.7.41 | Aliivibrio_sp._A37_bc81__testmultiplegenomes.RAST.CDS.1466 | -
Phosphatidylglycerol synthase (n-C14:1) | CDP-1,2-ditetradec-7-enoylglycerol + Glycerol 3-phosphate => CMP + H+ + Phosphatidylglycerophosphate (ditetradec-7-enoyl, n-C14:1) | cytosol | - | Aliivibrio_sp._A37_bc81__testmultiplegenomes.RAST.CDS.1114 | -
phosphatidylglycerol phosphate phosphatase (n-C14:1) | H2O + Phosphatidylglycerophosphate (ditetradec-7-enoyl, n-C14:1) => Phosphatidylglycerol (ditetradec-7-enoyl, n-C14:1) + phosphate | cytosol | - | Aliivibrio_sp._A37_bc81__testmultiplegenomes.RAST.CDS.85 or Aliivibrio_sp._A37_bc81__testmultiplegenomes.RAST.CDS.1021 | -
Phosphatidylserine syntase (n-C14:1) | CDP-1,2-ditetradec-7-enoylglycerol + L-serine => CMP + H+ + phosphatidylserine (ditetradec-7-enoyl, n-C14:1) | cytosol | - | Aliivibrio_sp._A37_bc81__testmultiplegenomes.RAST.CDS.1905 | -
Phosphatidylserine decarboxylase (n-C14:1) | H+ + phosphatidylserine (ditetradec-7-enoyl, n-C14:1) => CO2 + phosphatidylethanolamine (ditetradec-7-enoyl, n-C14:1) | cytosol | - | Aliivibrio_sp._A37_bc81__testmultiplegenomes.RAST.CDS.1814 | -
diacylglycerol kinase (n-C16:0) | 1,2-Diacyl-sn-glycerol (dihexadecanoyl, n-C16:0) + ATP => ADP + H+ + 1,2-dihexadecanoyl-sn-glycerol 3-phosphate | cytosol | 2.7.1.107 | Aliivibrio_sp._A37_bc81__testmultiplegenomes.RAST.CDS.2472 | -
CDP-diacylglycerol synthetase (n-C16:0) | CTP + H+ + 1,2-dihexadecanoyl-sn-glycerol 3-phosphate => CDP-1,2-dihexadecanoylglycerol + Diphosphate | cytosol | 2.7.7.41 | Aliivibrio_sp._A37_bc81__testmultiplegenomes.RAST.CDS.1466 | -
Phosphatidylglycerol synthase (n-C16:0) | CDP-1,2-dihexadecanoylglycerol + Glycerol 3-phosphate => CMP + H+ + Phosphatidylglycerophosphate (dihexadecanoyl, n-C16:0) | cytosol | 2.7.8.5 | Aliivibrio_sp._A37_bc81__testmultiplegenomes.RAST.CDS.1114 | -
phosphatidylglycerol phosphate phosphatase (n-C16:0) | H2O + Phosphatidylglycerophosphate (dihexadecanoyl, n-C16:0) => Phosphatidylglycerol (dihexadecanoyl, n-C16:0) + phosphate | cytosol | 3.1.3.27 | Aliivibrio_sp._A37_bc81__testmultiplegenomes.RAST.CDS.85 or Aliivibrio_sp._A37_bc81__testmultiplegenomes.RAST.CDS.1021 | -
Phosphatidylserine syntase (n-C16:0) | CDP-1,2-dihexadecanoylglycerol + L-serine => CMP + H+ + phosphatidylserine (dihexadecanoyl, n-C16:0) | cytosol | 2.7.8.8 | Aliivibrio_sp._A37_bc81__testmultiplegenomes.RAST.CDS.1905 | -
Phosphatidylserine decarboxylase (n-C16:0) | H+ + phosphatidylserine (dihexadecanoyl, n-C16:0) => CO2 + phosphatidylethanolamine (dihexadecanoyl, n-C16:0) | cytosol | 4.1.1.65 | Aliivibrio_sp._A37_bc81__testmultiplegenomes.RAST.CDS.1814 | -
diacylglycerol kinase (n-C16:1) | 1,2-Diacyl-sn-glycerol (dihexadec-9-enoyl, n-C16:1) + ATP => ADP + H+ + 1,2-dihexadec-9-enoyl-sn-glycerol 3-phosphate | cytosol | - | Aliivibrio_sp._A37_bc81__testmultiplegenomes.RAST.CDS.2472 | -
CDP-diacylglycerol synthetase (n-C16:1) | CTP + H+ + 1,2-dihexadec-9-enoyl-sn-glycerol 3-phosphate => CDP-1,2-dihexadec-9-enoylglycerol + Diphosphate | cytosol | 2.7.7.41 | Aliivibrio_sp._A37_bc81__testmultiplegenomes.RAST.CDS.1466 | -
Phosphatidylglycerol synthase (n-C16:1) | CDP-1,2-dihexadec-9-enoylglycerol + Glycerol 3-phosphate => CMP + H+ + Phosphatidylglycerophosphate (dihexadec-9-enoyl, n-C16:1) | cytosol | 2.7.8.5 | Aliivibrio_sp._A37_bc81__testmultiplegenomes.RAST.CDS.1114 | -
phosphatidylglycerol phosphate phosphatase (n-C16:1) | H2O + Phosphatidylglycerophosphate (dihexadec-9-enoyl, n-C16:1) => Phosphatidylglycerol (dihexadec-9-enoyl, n-C16:1) + phosphate | cytosol | 3.1.3.27 | Aliivibrio_sp._A37_bc81__testmultiplegenomes.RAST.CDS.85 or Aliivibrio_sp._A37_bc81__testmultiplegenomes.RAST.CDS.1021 | -
Phosphatidylserine syntase (n-C16:1) | CDP-1,2-dihexadec-9-enoylglycerol + L-serine => CMP + H+ + phosphatidylserine (dihexadec-9-enoyl, n-C16:1) | cytosol | 2.7.8.8 | Aliivibrio_sp._A37_bc81__testmultiplegenomes.RAST.CDS.1905 | -
Phosphatidylserine decarboxylase (n-C16:1) | H+ + phosphatidylserine (dihexadec-9-enoyl, n-C16:1) => CO2 + phosphatidylethanolamine (dihexadec-9enoyl, n-C16:1) | cytosol | 4.1.1.65 | Aliivibrio_sp._A37_bc81__testmultiplegenomes.RAST.CDS.1814 | -
diacylglycerol kinase (n-C18:0) | 1,2-Diacyl-sn-glycerol (dioctadecanoyl, n-C18:0) + ATP => ADP + H+ + 1,2-dioctadecanoyl-sn-glycerol 3-phosphate | cytosol | - | Aliivibrio_sp._A37_bc81__testmultiplegenomes.RAST.CDS.2472 | -
CDP-diacylglycerol synthetase (n-C18:0) | CTP + H+ + 1,2-dioctadecanoyl-sn-glycerol 3-phosphate => CDP-1,2-dioctadecanoylglycerol + Diphosphate | cytosol | 2.7.7.41 | Aliivibrio_sp._A37_bc81__testmultiplegenomes.RAST.CDS.1466 | -
Phosphatidylglycerol synthase (n-C18:0) | CDP-1,2-dioctadecanoylglycerol + Glycerol 3-phosphate => CMP + H+ + Phosphatidylglycerophosphate (dioctadecanoyl, n-C18:0) | cytosol | 2.7.8.5 | Aliivibrio_sp._A37_bc81__testmultiplegenomes.RAST.CDS.1114 | -
phosphatidylglycerol phosphate phosphatase (n-C18:0) | H2O + Phosphatidylglycerophosphate (dioctadecanoyl, n-C18:0) => Phosphatidylglycerol (dioctadecanoyl, n-C18:0) + phosphate | cytosol | 3.1.3.27 | Aliivibrio_sp._A37_bc81__testmultiplegenomes.RAST.CDS.85 or Aliivibrio_sp._A37_bc81__testmultiplegenomes.RAST.CDS.1021 | -
stearoyl-cardiolipin synthase | 2 Phosphatidylglycerol (dioctadecanoyl, n-C18:0) <=> cardiolipin (tetraoctadecanoyl, n-C18:0) + Glycerol | cytosol | - | - | -
Glycerol Kinase | ATP + Glycerol => ADP + Glycerol 3-phosphate + H+ | cytosol | 2.7.1.30 | Aliivibrio_sp._A37_bc81__testmultiplegenomes.RAST.CDS.3481 | -
glycerol-3-phosphate acyltransferase (C12:0) | Dodecanoyl-ACP (n-C12:0ACP) + Glycerol 3-phosphate => 1-acyl-sn-glycerol 3-phosphate(2-) + acyl carrier protein | cytosol | 2.3.1.15 | Aliivibrio_sp._A37_bc81__testmultiplegenomes.RAST.CDS.1919 or (Aliivibrio_sp._A37_bc81__testmultiplegenomes.RAST.CDS.231 or Aliivibrio_sp._A37_bc81__testmultiplegenomes.RAST.CDS.1237 or Aliivibrio_sp._A37_bc81__testmultiplegenomes.RAST.CDS.230) | -
Lysophospholipase L1 (2-acylglycerophosphotidate, n-C12:0) | 1-acyl-sn-glycerol 3-phosphate(2-) + H2O => laurate + Glycerol 3-phosphate + H+ | cytosol | - | (Aliivibrio_sp._A37_bc81__testmultiplegenomes.RAST.CDS.3788 or Aliivibrio_sp._A37_bc81__testmultiplegenomes.RAST.CDS.3740) or (Aliivibrio_sp._A37_bc81__testmultiplegenomes.RAST.CDS.483 or Aliivibrio_sp._A37_bc81__testmultiplegenomes.RAST.CDS.1958) | -
glycerol-3-phosphate acyltransferase (C14:0) | Glycerol 3-phosphate + Myristoyl-ACP (n-C14:0ACP) => 1-tetradecanoyl-sn-glycerol 3-phosphate + acyl carrier protein | cytosol | 2.3.1.15 | Aliivibrio_sp._A37_bc81__testmultiplegenomes.RAST.CDS.1919 | -
1-tetradecanoyl-sn-glycerol 3-phosphate O-acyltransferase (n-C14:0) | 1-tetradecanoyl-sn-glycerol 3-phosphate + Myristoyl-ACP (n-C14:0ACP) => acyl carrier protein + 1,2-ditetradecanoyl-sn-glycerol 3-phosphate | cytosol | 2.3.1.51 | Aliivibrio_sp._A37_bc81__testmultiplegenomes.RAST.CDS.2455 or Aliivibrio_sp._A37_bc81__testmultiplegenomes.RAST.CDS.2456 | -
hexadecanoyl-ACP[acyl-carrier-protein] transferase | CoA + Palmitoyl-ACP (n-C16:0ACP) <=> acyl carrier protein + Palmitoyl-CoA (n-C16:0CoA) | cytosol | - | Aliivibrio_sp._A37_bc81__testmultiplegenomes.RAST.CDS.1239 | -
stearyl-ACP[acyl-carrier-protein] transferase | CoA + Octadecanoyl-ACP (n-C18:0ACP) <=> acyl carrier protein + Stearoyl-CoA (n-C18:0CoA) | cytosol | - | Aliivibrio_sp._A37_bc81__testmultiplegenomes.RAST.CDS.1239 | -
tetradecanoyl-ACP[acyl-carrier-protein] transferase | CoA + Myristoyl-ACP (n-C14:0ACP) <=> acyl carrier protein + Tetradecanoyl-CoA (n-C14:0CoA) | cytosol | - | Aliivibrio_sp._A37_bc81__testmultiplegenomes.RAST.CDS.1239 | -
Lysophospholipase L1 (2-acylglycerophosphotidate, n-C14:0) | 1-tetradecanoyl-sn-glycerol 3-phosphate + H2O => Glycerol 3-phosphate + H+ + tetradecanoate (n-C14:0) | cytosol | - | (Aliivibrio_sp._A37_bc81__testmultiplegenomes.RAST.CDS.3740 or Aliivibrio_sp._A37_bc81__testmultiplegenomes.RAST.CDS.3788) or (Aliivibrio_sp._A37_bc81__testmultiplegenomes.RAST.CDS.483 or Aliivibrio_sp._A37_bc81__testmultiplegenomes.RAST.CDS.1958) | -
glycerol-3-phosphate acyltransferase (C14:1) | Glycerol 3-phosphate + cis-tetradec-7-enoyl-[acyl-carrier protein] (n-C14:1) => 1-tetradec-7-enoyl-sn-glycerol 3-phosphate + acyl carrier protein | cytosol | 2.3.1.15 | Aliivibrio_sp._A37_bc81__testmultiplegenomes.RAST.CDS.1919 or (Aliivibrio_sp._A37_bc81__testmultiplegenomes.RAST.CDS.230 or Aliivibrio_sp._A37_bc81__testmultiplegenomes.RAST.CDS.1237 or Aliivibrio_sp._A37_bc81__testmultiplegenomes.RAST.CDS.231) | -
Lysophospholipase L1 (2-acylglycerophosphotidate, n-C14:1) | 1-tetradec-7-enoyl-sn-glycerol 3-phosphate + H2O => Glycerol 3-phosphate + H+ + tetradecenoate (n-C14:1) | cytosol | - | (Aliivibrio_sp._A37_bc81__testmultiplegenomes.RAST.CDS.3788 or Aliivibrio_sp._A37_bc81__testmultiplegenomes.RAST.CDS.3740) or (Aliivibrio_sp._A37_bc81__testmultiplegenomes.RAST.CDS.483 or Aliivibrio_sp._A37_bc81__testmultiplegenomes.RAST.CDS.1958) | -
glycerol-3-phosphate acyltransferase (C16:0) | Glycerol 3-phosphate + Palmitoyl-ACP (n-C16:0ACP) => 1-hexadecanoyl-sn-glycerol 3-phosphate + acyl carrier protein | cytosol | 2.3.1.15 | Aliivibrio_sp._A37_bc81__testmultiplegenomes.RAST.CDS.1919 or (Aliivibrio_sp._A37_bc81__testmultiplegenomes.RAST.CDS.231 or Aliivibrio_sp._A37_bc81__testmultiplegenomes.RAST.CDS.1237 or Aliivibrio_sp._A37_bc81__testmultiplegenomes.RAST.CDS.230) | -
Lysophospholipase L1 (2-acylglycerophosphotidate, n-C16:0) | 1-hexadecanoyl-sn-glycerol 3-phosphate + H2O => Glycerol 3-phosphate + H+ + Hexadecanoate (n-C16:0) | cytosol | - | (Aliivibrio_sp._A37_bc81__testmultiplegenomes.RAST.CDS.3788 or Aliivibrio_sp._A37_bc81__testmultiplegenomes.RAST.CDS.3740) or (Aliivibrio_sp._A37_bc81__testmultiplegenomes.RAST.CDS.1958 or Aliivibrio_sp._A37_bc81__testmultiplegenomes.RAST.CDS.483) | -
glycerol-3-phosphate acyltransferase (C16:1) | Glycerol 3-phosphate + cis-hexadec-9-enoyl-[acyl-carrier protein] (n-C16:1) => 1-hexadec-9-enoyl-sn-glycerol 3-phosphate + acyl carrier protein | cytosol | 2.3.1.15 | Aliivibrio_sp._A37_bc81__testmultiplegenomes.RAST.CDS.1919 | -
Lysophospholipase L1 (2-acylglycerophosphotidate, n-C16:1) | 1-hexadec-9-enoyl-sn-glycerol 3-phosphate + H2O => Glycerol 3-phosphate + H+ + Hexadecenoate (n-C16:1) | cytosol | - | (Aliivibrio_sp._A37_bc81__testmultiplegenomes.RAST.CDS.3740 or Aliivibrio_sp._A37_bc81__testmultiplegenomes.RAST.CDS.3788) or (Aliivibrio_sp._A37_bc81__testmultiplegenomes.RAST.CDS.483 or Aliivibrio_sp._A37_bc81__testmultiplegenomes.RAST.CDS.1958) | -
glycerol-3-phosphate acyltransferase (C18:0) | Glycerol 3-phosphate + Octadecanoyl-ACP (n-C18:0ACP) => 1-octadecanoyl-sn-glycerol 3-phosphate + acyl carrier protein | cytosol | 2.3.1.15 | Aliivibrio_sp._A37_bc81__testmultiplegenomes.RAST.CDS.1919 | -
1-octadecanoyl-sn-glycerol 3-phosphate O-acyltransferase (n-C18:0) | 1-octadecanoyl-sn-glycerol 3-phosphate + Octadecanoyl-ACP (n-C18:0ACP) => acyl carrier protein + 1,2-dioctadecanoyl-sn-glycerol 3-phosphate | cytosol | 2.3.1.51 | - | -
Phospholipase A1 (phosphatidate, n-C18:0) | H2O + 1,2-dioctadecanoyl-sn-glycerol 3-phosphate => 2-octadecanoyl-sn-glycerol 3-phosphate + octadecanoate (n-C18:0) | cytosol | - | Aliivibrio_sp._A37_bc81__testmultiplegenomes.RAST.CDS.1030 | -
Lysophospholipase L2 (2-acylglycerophosphotidate, n-C18:0) | 2-octadecanoyl-sn-glycerol 3-phosphate + H2O => Glycerol 3-phosphate + 2 H+ + octadecanoate (n-C18:0) | cytosol | 3.1.1.5 | (Aliivibrio_sp._A37_bc81__testmultiplegenomes.RAST.CDS.3740 or Aliivibrio_sp._A37_bc81__testmultiplegenomes.RAST.CDS.3788) or (Aliivibrio_sp._A37_bc81__testmultiplegenomes.RAST.CDS.483 or Aliivibrio_sp._A37_bc81__testmultiplegenomes.RAST.CDS.1958) | -
glycerol-3-phosphate acyltransferase (C18:1) | Glycerol 3-phosphate + cis-octadec-11-enoyl-[acyl-carrier protein] (n-C18:1) => 1-octadec-11-enoyl-sn-glycerol 3-phosphate + acyl carrier protein | cytosol | 2.3.1.15 | Aliivibrio_sp._A37_bc81__testmultiplegenomes.RAST.CDS.1919 | -
1-octadec-7-enoyl-sn-glycerol 3-phosphate O-acyltransferase (n-C18:1) | 1-octadec-11-enoyl-sn-glycerol 3-phosphate + cis-octadec-11-enoyl-[acyl-carrier protein] (n-C18:1) => acyl carrier protein + 1,2-dioctadec-11-enoyl-sn-glycerol 3-phosphate | cytosol | 2.3.1.51 | Aliivibrio_sp._A37_bc81__testmultiplegenomes.RAST.CDS.2455 or Aliivibrio_sp._A37_bc81__testmultiplegenomes.RAST.CDS.2456 | -
CDP-diacylglycerol synthetase (n-C18:1) | CTP + H+ + 1,2-dioctadec-11-enoyl-sn-glycerol 3-phosphate => CDP-1,2-dioctadec-11-enoylglycerol + Diphosphate | cytosol | 2.7.7.41 | Aliivibrio_sp._A37_bc81__testmultiplegenomes.RAST.CDS.1466 | -
Phosphatidylglycerol synthase (n-C18:1) | CDP-1,2-dioctadec-11-enoylglycerol + Glycerol 3-phosphate => CMP + H+ + Phosphatidylglycerophosphate (dioctadec-11-enoyl, n-C18:1) | cytosol | 2.7.8.5 | Aliivibrio_sp._A37_bc81__testmultiplegenomes.RAST.CDS.1114 | -
phosphatidylglycerol phosphate phosphatase (n-C18:1) | H2O + Phosphatidylglycerophosphate (dioctadec-11-enoyl, n-C18:1) => Phosphatidylglycerol (dioctadec-11-enoyl, n-C18:1) + phosphate | cytosol | 3.1.3.27 | Aliivibrio_sp._A37_bc81__testmultiplegenomes.RAST.CDS.85 or Aliivibrio_sp._A37_bc81__testmultiplegenomes.RAST.CDS.1021 | -
Phosphatidylserine syntase (n-C18:1) | CDP-1,2-dioctadec-11-enoylglycerol + L-serine => CMP + H+ + phosphatidylserine (dioctadec-11-enoyl, n-C18:1) | cytosol | 2.7.8.8 | Aliivibrio_sp._A37_bc81__testmultiplegenomes.RAST.CDS.1905 | -
Phosphatidylserine decarboxylase (n-C18:1) | H+ + phosphatidylserine (dioctadec-11-enoyl, n-C18:1) => CO2 + phosphatidylethanolamine (dioctadec-11-enoyl, n-C18:1) | cytosol | 4.1.1.65 | Aliivibrio_sp._A37_bc81__testmultiplegenomes.RAST.CDS.1814 | -
Lysophospholipase L1 (2-acylglycerophosphotidate, n-C18:1) | 1-octadec-11-enoyl-sn-glycerol 3-phosphate + H2O => Glycerol 3-phosphate + H+ + octadecenoate (n-C18:1) | cytosol | - | (Aliivibrio_sp._A37_bc81__testmultiplegenomes.RAST.CDS.3740 or Aliivibrio_sp._A37_bc81__testmultiplegenomes.RAST.CDS.3788) or (Aliivibrio_sp._A37_bc81__testmultiplegenomes.RAST.CDS.483 or Aliivibrio_sp._A37_bc81__testmultiplegenomes.RAST.CDS.1958) | -
anteisopentadecanoyl-glycerol-3-phosphate O-acyltransferase | fa4coa,Anteiso-C15:0 CoA Anteisopentadecanoyl-CoA + Glycerol 3-phosphate + H+ => 1-anteisopentadecanoyl-sn-glycerol 3-phosphate (12-methyl-tetradecanoyl, anteiso-C15) + CoA | cytosol | - | Aliivibrio_sp._A37_bc81__testmultiplegenomes.RAST.CDS.1919 | -
anteisoheptadecanoyl-glycerol-3-phosphate O-acyltransferase | fa12coa,Anteiso-C17:0 CoA Anteisoheptadecanoyl-CoA + Glycerol 3-phosphate => 1-anteisoheptadecanoyl-sn-glycerol 3-phosphate (14-methyl-hexadecanoyl, anteiso-C17) + CoA | cytosol | - | Aliivibrio_sp._A37_bc81__testmultiplegenomes.RAST.CDS.1919 | -
isotetradecanoyl-glycerol-3-phosphate O-acyltransferase | Glycerol 3-phosphate + H+ + fa1coa,Iso-C14:0 CoA Isotetradecanoyl-CoA => 1-isotetradecanoyl-sn-glycerol 3-phosphate (12-methyl-tridecanoyl, iso-C14) + CoA | cytosol | - | Aliivibrio_sp._A37_bc81__testmultiplegenomes.RAST.CDS.1919 | -
isopentadecanoyl-glycerol-3-phosphate O-acyltransferase | Glycerol 3-phosphate + H+ + fa3coa,Iso-C15:0 CoA Isopentadecanoyl-CoA => 1-isopentadecanoyl-sn-glycerol 3-phosphate (13-methyl-tetradecanoyl, iso-C15) + CoA | cytosol | - | Aliivibrio_sp._A37_bc81__testmultiplegenomes.RAST.CDS.1919 | -
isohexadecanoyl-glycerol-3-phosphate O-acyltransferase | Glycerol 3-phosphate + H+ + fa6coa,Iso-C16:0 CoA Isohexadecanoyl-CoA => 1-isohexadecanoyl-sn-glycerol 3-phosphate (14-methyl-pentadecanoyl, iso-C16) + CoA | cytosol | - | Aliivibrio_sp._A37_bc81__testmultiplegenomes.RAST.CDS.1919 | -
isoheptadecanoyl-glycerol-3-phosphate O-acyltransferase | Glycerol 3-phosphate + fa11coa, Iso-C17:0 CoA Isoheptadecanoyl-CoA => 1-isoheptadecanoyl-sn-glycerol 3-phosphate (15-methyl-hexadecanoyl, iso-C17) + CoA | cytosol | - | Aliivibrio_sp._A37_bc81__testmultiplegenomes.RAST.CDS.1919 | -
Glycerol-3-Phosphate Dehydrogenase (NAD) | Glycerol 3-phosphate + NAD+ <=> Dihydroxyacetone phosphate + H+ + NADH | cytosol | 1.1.1.8, 1.1.1.94 | Aliivibrio_sp._A37_bc81__testmultiplegenomes.RAST.CDS.1831 | -
Alkaline Phosphatase | Dihydroxyacetone phosphate + H2O => glycerone + phosphate | cytosol | 3.1.3, 3.1.3.1, 3.1.3.2 | Aliivibrio_sp._A37_bc81__testmultiplegenomes.RAST.CDS.878 | -
glycerol-3-phosphate dehydrogenase (NADP) | Glycerol 3-phosphate + NADP+ => Dihydroxyacetone phosphate + H+ + NADPH | cytosol | 1.1.1.94 | Aliivibrio_sp._A37_bc81__testmultiplegenomes.RAST.CDS.1831 | -
glycerol-3-phosphate dehydrogenase (ubiquinone-8) | Glycerol 3-phosphate + Ubiquinone-8 => Dihydroxyacetone phosphate + Ubiquinol-8 | cytosol | - | Aliivibrio_sp._A37_bc81__testmultiplegenomes.RAST.CDS.3479 or Aliivibrio_sp._A37_bc81__testmultiplegenomes.RAST.CDS.3470 or (Aliivibrio_sp._A37_bc81__testmultiplegenomes.RAST.CDS.3469 and Aliivibrio_sp._A37_bc81__testmultiplegenomes.RAST.CDS.3468) | -
glycerol-3-phosphate dehydrogenase (menaquinone-8) | Glycerol 3-phosphate + Menaquinone 8 => Dihydroxyacetone phosphate + Menaquinol 8 | cytosol | - | Aliivibrio_sp._A37_bc81__testmultiplegenomes.RAST.CDS.3479 or (Aliivibrio_sp._A37_bc81__testmultiplegenomes.RAST.CDS.3468 and Aliivibrio_sp._A37_bc81__testmultiplegenomes.RAST.CDS.3469) | -
glycerol-3-phosphate dehydrogenase (demethylmenaquinone-8) | 2-Demethylmenaquinone 8 + Glycerol 3-phosphate => 2-Demethylmenaquinol 8 + Dihydroxyacetone phosphate | cytosol | 1.1.99.5 | Aliivibrio_sp._A37_bc81__testmultiplegenomes.RAST.CDS.3479 or (Aliivibrio_sp._A37_bc81__testmultiplegenomes.RAST.CDS.3469 and Aliivibrio_sp._A37_bc81__testmultiplegenomes.RAST.CDS.3468) | -
glycerol 3 phosphate dehydrogenase FAD irreversible | FAD + Glycerol 3-phosphate => Dihydroxyacetone phosphate + FADH2 | cytosol | - | Aliivibrio_sp._A37_bc81__testmultiplegenomes.RAST.CDS.3468 or Aliivibrio_sp._A37_bc81__testmultiplegenomes.RAST.CDS.3469 or Aliivibrio_sp._A37_bc81__testmultiplegenomes.RAST.CDS.3479 | -
anteisopentadecanoyl-CDPdiacylglycerolsn-glycerol-3-phosphate 3-phosphatidyltransferase | CDP-1,2-dianteisopentadecanoylglycerol (12-methyl-tetradecanoyl, anteiso-C15) + Glycerol 3-phosphate => CMP + H+ + Phosphatidylglycerophosphate (12-methyl-tetradecanoyl, anteiso-C15) | cytosol | - | Aliivibrio_sp._A37_bc81__testmultiplegenomes.RAST.CDS.1114 | -
anteisopentadecanoyl-Phosphatidylglycerophosphate phosphohydrolase | H2O + Phosphatidylglycerophosphate (12-methyl-tetradecanoyl, anteiso-C15) => Phosphatidylglycerol (12-methyl-tetradecanoyl, anteiso-C15) + phosphate | cytosol | - | Aliivibrio_sp._A37_bc81__testmultiplegenomes.RAST.CDS.85 or Aliivibrio_sp._A37_bc81__testmultiplegenomes.RAST.CDS.1021 | -
anteisoheptadecanoyl-CDPdiacylglycerolsn-glycerol-3-phosphate 3-phosphatidyltransferase | CDP-1,2-dianteisoheptadecanoylglycerol (14-methyl-hexadecanoyl, anteiso-C17) + Glycerol 3-phosphate => CMP + H+ + Phosphatidylglycerophosphate (14-methyl-hexadecanoyl, anteiso-C17) | cytosol | - | Aliivibrio_sp._A37_bc81__testmultiplegenomes.RAST.CDS.1114 | -
anteisoheptadecanoyl-Phosphatidylglycerophosphate phosphohydrolase | H2O + Phosphatidylglycerophosphate (14-methyl-hexadecanoyl, anteiso-C17) => Phosphatidylglycerol (14-methyl-hexadecanoyl, anteiso-C17) + phosphate | cytosol | - | Aliivibrio_sp._A37_bc81__testmultiplegenomes.RAST.CDS.85 or Aliivibrio_sp._A37_bc81__testmultiplegenomes.RAST.CDS.1021 | -
isotetradecanoyl-CDPdiacylglycerolsn-glycerol-3-phosphate 3-phosphatidyltransferase | CDP-1,2-diisotetradecanoylglycerol (12-methyl-tridecanoyl, iso-C14) + Glycerol 3-phosphate => CMP + H+ + Phosphatidylglycerophosphate (12-methyltridecanoyl, iso-C14) | cytosol | - | Aliivibrio_sp._A37_bc81__testmultiplegenomes.RAST.CDS.1114 | -
isotetradecanoyl-Phosphatidylglycerophosphate phosphohydrolase | H2O + Phosphatidylglycerophosphate (12-methyltridecanoyl, iso-C14) => Phosphatidylglycerol (12-methyltridecanoyl, iso-C14) + phosphate | cytosol | - | Aliivibrio_sp._A37_bc81__testmultiplegenomes.RAST.CDS.85 or Aliivibrio_sp._A37_bc81__testmultiplegenomes.RAST.CDS.1021 | -
isopentadecanoyl-CDPdiacylglycerolsn-glycerol-3-phosphate 3-phosphatidyltransferase | CDP-1,2-diisopentadecanoylglycerol (13-methyl-tetradecanoyl, iso-C15) + Glycerol 3-phosphate => CMP + H+ + Phosphatidylglycerophosphate (13-methyltetradecanoyl, iso-C15) | cytosol | - | Aliivibrio_sp._A37_bc81__testmultiplegenomes.RAST.CDS.1114 | -
isopentadecanoyl-Phosphatidylglycerophosphate phosphohydrolase | H2O + Phosphatidylglycerophosphate (13-methyltetradecanoyl, iso-C15) => Phosphatidylglycerol (13-methyltetradecanoyl, iso-C15) + phosphate | cytosol | - | Aliivibrio_sp._A37_bc81__testmultiplegenomes.RAST.CDS.85 or Aliivibrio_sp._A37_bc81__testmultiplegenomes.RAST.CDS.1021 | -
isohexadecanoyl-CDPdiacylglycerolsn-glycerol-3-phosphate 3-phosphatidyltransferase | CDP-1,2-diisohexadecanoylglycerol (14-methyl-pentadecanoyl, iso-C16) + Glycerol 3-phosphate => CMP + H+ + Phosphatidylglycerophosphate (14-methylpentadecanoyl, iso-C16) | cytosol | - | Aliivibrio_sp._A37_bc81__testmultiplegenomes.RAST.CDS.1114 | -